A KEGG organism pathway
Organism: Mycobacterium tuberculosis F11 (Prokaryotes > Bacteria > Actinomycetota > Mycobacterium)
Derived from the reference map by orthology, which does not show that the pathway is active here.

[Reaction sequence 1]
1. Pimeloyl-[acyl-carrier protein] => 8-Amino-7-oxononanoate. Pimeloyl-[acyl-carrier protein] + L-Alanine <=> 8-Amino-7-oxononanoate + Acyl-carrier protein + CO2 (R10124, EC 2.3.1.47). Catalysed by 8-amino-7-oxononanoate synthase: TBFG_10031, TBFG_11601.
2. New starting compound: Pimeloyl-CoA => 8-Amino-7-oxononanoate. Pimeloyl-CoA + L-Alanine <=> 8-Amino-7-oxononanoate + CoA + CO2 (R03210, EC 2.3.1.47). Catalysed by 8-amino-7-oxononanoate synthase: TBFG_10031, TBFG_11601.
3. 8-Amino-7-oxononanoate => 7,8-Diaminononanoate. S-Adenosyl-L-methionine + 8-Amino-7-oxononanoate <=> S-Adenosyl-4-methylthio-2-oxobutanoate + 7,8-Diaminononanoate (R03231, EC 2.6.1.62). Catalysed by adenosylmethionine---8-amino-7-oxononanoate aminotransferase: TBFG_11600.
4. 7,8-Diaminononanoate => Dethiobiotin. ATP + 7,8-Diaminononanoate + CO2 <=> ADP + Orthophosphate + Dethiobiotin (R03182, EC 6.3.3.3). Catalysed by dethiobiotin synthetase: TBFG_11602.
5. Dethiobiotin => Biotin. Dethiobiotin + Sulfur donor + 2 S-Adenosyl-L-methionine + 2 e- + 2 H+ <=> Biotin + 2 L-Methionine + 2 5'-Deoxyadenosine (R01078, EC 2.8.1.6). Catalysed by biotin synthase: TBFG_11606.

[Further reactions]
3-Ketoglutaryl-[acp] methyl ester => 3-Hydroxyglutaryl-[acp] methyl ester. 3-Ketoglutaryl-[acp] methyl ester + NADPH + H+ <=> 3-Hydroxyglutaryl-[acp] methyl ester + NADP+ (R10116, EC 1.1.1.100). Catalysed by 3-oxoacyl-[acyl-carrier protein] reductase: TBFG_10245, TBFG_11380.
3-Ketopimeloyl-[acp] methyl ester => 3-Hydroxypimeloyl-[acp] methyl ester. 3-Ketopimeloyl-[acp] methyl ester + NADPH + H+ <=> 3-Hydroxypimeloyl-[acp] methyl ester + NADP+ (R10120, EC 1.1.1.100). Catalysed by 3-oxoacyl-[acyl-carrier protein] reductase: TBFG_10245, TBFG_11380.
8-Amino-7-(carboxyamino)nonanoate => Dethiobiotin. 8-Amino-7-(carboxyamino)nonanoate + ATP <=> Dethiobiotin + ADP + Orthophosphate (R12934, EC 6.3.3.3). Catalysed by dethiobiotin synthetase: TBFG_11602.
Biotin => Biotinyl-5'-AMP. ATP + Biotin <=> Diphosphate + Biotinyl-5'-AMP (R01074, EC 6.3.4.15). Catalysed by BirA family transcriptional regulator, biotin operon repressor / biotin---[acetyl-CoA-carboxylase] ligase: TBFG_13308.
Biotinyl-5'-AMP => Holo-[carboxylase]. Biotinyl-5'-AMP + Apo-[carboxylase] <=> AMP + Holo-[carboxylase] (R05145, EC 6.3.4.15). Catalysed by BirA family transcriptional regulator, biotin operon repressor / biotin---[acetyl-CoA-carboxylase] ligase: TBFG_13308.
Biotin sulfoxide => Biotin. Biotin sulfoxide + NADPH + H+ <=> Biotin + NADP+ + H2O (R10127, EC 1.-.-.-). Catalysed by biotin/methionine sulfoxide reductase: TBFG_11470.

Name of this pathway: Biotin metabolism - Mycobacterium tuberculosis F11
KEGG pathway mtf00780
Class: Metabolism > Metabolism of cofactors and vitamins

[Modules complete in this genome]
Biotin biosynthesis, pimeloyl-ACP/CoA => biotin (M00123)
